EMBL GEMs Lactobacillus farciminis KCTC 3681 DSM 20184: Pentose phosphate pathway
Organism: Lactobacillus farciminis KCTC 3681 DSM 20184
10 reactions and 9 genes.
The model file names no subsystems; reactions are grouped by the subsystem or pathway that their identifiers have in BiGG, VMH, KEGG or MetaCyc, so a group may be only a fragment of its pathway.

1. Sedoheptulose 1,7-bisphosphate D-glyceraldehyde-3-phosphate-lyase (FBA3), EC 4.1.2.13
   Sedoheptulose 1,7-bisphosphate <-> Dihydroxyacetone phosphate + D-Erythrose 4-phosphate  (cytosol)
   Genes: LF20184_RS00540 [WP_010019045_1]

2. Transketolase (TKT2), EC 2.2.1.1
   D-Erythrose 4-phosphate + D-Xylulose 5-phosphate <-> D-Fructose 6-phosphate + Glyceraldehyde 3-phosphate  (cytosol)

3. Glucose 6-phosphate dehydrogenase (G6PDH2r), EC 1.1.1.49
   D-Glucose 6-phosphate + NADP+ <-> 6-phospho-D-glucono-1,5-lactone + H+ + NADPH  (cytosol)
   Genes: zwf [WP_010018744_1]

4. 6-phosphogluconolactonase (PGL), EC 3.1.1.31
   6-phospho-D-glucono-1,5-lactone + H2O -> 6-Phospho-D-gluconate + H+  (cytosol)
   Genes: LF20184_RS03680 [WP_010020572_1]

5. 6-phosphogluconate dehydratase (EDD), EC 4.2.1.12
   6-Phospho-D-gluconate -> 2-Dehydro-3-deoxy-D-gluconate 6-phosphate + H2O  (cytosol)
   Genes: LF20184_RS08315 [WP_010020207_1]

6. 2-dehydro-3-deoxy-phosphogluconate aldolase (EDA), EC 4.1.2.55
   2-Dehydro-3-deoxy-D-gluconate 6-phosphate -> Glyceraldehyde 3-phosphate + Pyruvate  (cytosol)

7. Phosphogluconate dehydrogenase (GND), EC 1.1.1.44
   6-Phospho-D-gluconate + NADP+ -> CO2 + NADPH + D-Ribulose 5-phosphate  (cytosol)
   Genes: gndA [WP_010019367_1] or gnd [WP_010019629_1]

8. Ribulose 5-phosphate 3-epimerase (RPE), EC 5.1.3.1
   D-Ribulose 5-phosphate <-> D-Xylulose 5-phosphate  (cytosol)
   Genes: rpe [WP_010019429_1]

9. Ribose-5-phosphate isomerase (RPI), EC 5.3.1.6
   Alpha-D-Ribose 5-phosphate <-> D-Ribulose 5-phosphate  (cytosol)
   Genes: rpiA [WP_010018658_1]

10. Glucose 6 phosphate isomerase (G6PI), EC 5.3.1.9
   D-Glucose 6-phosphate <-> Beta D glucose 6 phosphate  (cytosol)
   Genes: LF20184_RS08830 [WP_010020337_1]